One subsystem of C_beijerinckii_13821 (DriesClose/Validation-PaRMMoSaHN), a genome-scale metabolic model of an organism or community that the file does not name: 14 reactions and 9 genes.

1. acetyl-CoA:2-oxoglutarate C-acetyltransferase (thioester-hydrolysing, carboxymethyl forming), EC 2.3.3.14, 4.1.3.21
   H+ + CoA + Homocitrate ⇌ H2O + 2-Oxoglutarate + Acetyl-CoA  (cytosol)
   Genes: EGBHEG_01335 or EGBHEG_22810

2. N6-(L-1,3-Dicarboxypropyl)-L-lysine:NAD+ oxidoreductase (L-lysine-forming), EC 1.5.1.7
   H2O + NAD + Saccharopine ⇌ H+ + NADH + 2-Oxoglutarate + L-Lysine  (cytosol)
   Genes: EGBHEG_09245

3. L-2-Aminoadipate:2-oxoglutarate aminotransferase, EC 2.6.1.39
   2-Oxoglutarate + L-2-Aminoadipate ⇌ L-Glutamate + 2-Oxoadipate  (cytosol)
   Genes: EGBHEG_01645 or EGBHEG_10265 or EGBHEG_11245

4. N6-(L-1,3-Dicarboxypropyl)-L-lysine:NADP+ oxidoreductase, EC 1.5.1.10
   H2O + NADP + Saccharopine ⇌ H+ + L-Glutamate + NADPH + 2-Aminoadipate 6-semialdehyde  (cytosol)
   Genes: EGBHEG_09245

5. Isocitrate:NAD+ oxidoreductase (decarboxylating), EC 1.1.1.87, 1.1.1.286
   NAD + Isocitrate → CO2 + NADH + 2-Oxoglutarate  (cytosol)
   Genes: EGBHEG_23940

6. (1R,2S)-1-hydroxybutane-1,2,4-tricarboxylate:NAD+ oxidoreductase (decarboxylating), EC 1.1.1.87, 1.1.1.286
   NAD + Homoisocitrate → CO2 + NADH + 2-Oxoadipate  (cytosol)
   Genes: EGBHEG_23940

7. 2-Hydroxybutane-1,2,4-tricarboxylate hydro-lyase, EC 4.2.1.114
   Homocitrate ⇌ H2O + cis-Homoaconitate  (cytosol)
   Genes: EGBHEG_23950

8. Homoisocitrate hydro-lyase, EC 4.2.1.36
   Homoisocitrate ⇌ H2O + cis-Homoaconitate  (cytosol)
   Genes: EGBHEG_22805 or EGBHEG_23950

9. (R)-(homo)2citrate dehydratase, EC 4.2.1.114
   (R)-(homo)2citrate ⇌ H2O + cis-(homo)2aconitate  (cytosol)
   Genes: EGBHEG_23950

10. cis-(homo)2aconitate hydrolase, EC 4.2.1.114
   H2O + cis-(homo)2aconitate ⇌ (-)threo-iso(homo)2citrate  (cytosol)
   Genes: EGBHEG_23950

11. (R)-(homo)3citrate dehydratase, EC 4.2.1.114
   (R)-(homo)3citrate ⇌ H2O + cis-(homo)3aconitate  (cytosol)
   Genes: EGBHEG_23950

12. cis-(homo)3aconitate hydrolase, EC 4.2.1.114
   H2O + cis-(homo)3aconitate ⇌ (-)threo-iso(homo)3citrate  (cytosol)
   Genes: EGBHEG_23950

13. Isocitrate:NAD+ oxidoreductase (decarboxylating), EC 1.1.1.87, 1.1.1.286
   NAD + D-threo-Isocitric acid → CO2 + NADH + 2-Oxoglutarate  (cytosol)
   Genes: EGBHEG_23940

14. Isocitrate:NAD+ oxidoreductase (decarboxylating), EC 1.1.1.87, 1.1.1.286
   NAD + D-erythro-Isocitric acid → CO2 + NADH + 2-Oxoglutarate  (cytosol)
   Genes: EGBHEG_23940

Genes: EGBHEG_01335, EGBHEG_22810, EGBHEG_23940, EGBHEG_09245, EGBHEG_01645, EGBHEG_10265, EGBHEG_11245, EGBHEG_23950, EGBHEG_22805

Subsystem: L-lysine biosynthesis IV